KBase model GCF_001046955.1: Fatty Acid Degradation
Organism: Marinovum algicola DG 898
7 reactions and 36 genes.
The model file names no subsystems; reactions are grouped by the subsystem or pathway that their identifiers have in BiGG, VMH, KEGG or MetaCyc, so a group may be only a fragment of its pathway.

1. (S)-3-Hydroxybutanoyl-CoA:NAD+ oxidoreductase (rxn01451_c0), EC 1.1.1.211, 1.1.1.35
   NAD + (S)-3-Hydroxybutyryl-CoA <=> NADH + H+ + Acetoacetyl-CoA  (cytosol)
   Genes: MALG_RS20885 and MALG_RS21850 and MALG_RS20850 and MALG_RS01365 and MALG_RS12370 and MALG_RS22580 and MALG_RS09085

2. Acetyl-CoA:acetyl-CoA C-acetyltransferase (rxn00178_c0), EC 2.3.1.9
   2 Acetyl-CoA <=> CoA + Acetoacetyl-CoA  (cytosol)
   Genes: (MALG_RS12365 and MALG_RS18780 and MALG_RS14810 and MALG_RS21805 and MALG_RS14690 and MALG_RS16965 and MALG_RS01360 and MALG_RS22570) or (MALG_RS12365 and MALG_RS14810 and MALG_RS21805 and MALG_RS16965 and MALG_RS14690 and MALG_RS01360 and MALG_RS22570)

3. acyl-CoA dehydrogenase (octanoyl-CoA) (rxn10011_c0)
   NADH + H+ + (2E)-Octenoyl-CoA => NAD + Octanoyl-CoA  (cytosol)
   Genes: MALG_RS18845 and MALG_RS18435 and MALG_RS18955 and MALG_RS18425 and MALG_RS18470

4. acyl-CoA dehydrogenase (tetradecanoyl-CoA) (rxn10014_c0)
   NADH + H+ + (2E)-Tetradecenoyl-CoA => NAD + Myristoyl-CoA  (cytosol)
   Genes: MALG_RS18845 and MALG_RS18435 and MALG_RS18955 and MALG_RS18425 and MALG_RS18470

5. (S)-3-Hydroxybutanoyl-CoA 3-epimerase (rxn02345_c0), EC 5.1.2.3
   (S)-3-Hydroxybutyryl-CoA <=> (R)-3-Hydroxybutanoyl-CoA  (cytosol)
   Genes: MALG_RS01365 and MALG_RS21850 and MALG_RS12370

6. (S)-3-Hydroxybutanoyl-CoA hydro-lyase (rxn02167_c0), EC 4.2.1.-, 4.2.1.17, 4.2.1.55
   (S)-3-Hydroxybutyryl-CoA <=> H2O + Crotonyl-CoA  (cytosol)
   Genes: MALG_RS18430 and MALG_RS20880 and MALG_RS18910 and MALG_RS18820 and MALG_RS18345 and MALG_RS21850 and MALG_RS18800 and MALG_RS01365 and MALG_RS18520 and MALG_RS09415 and MALG_RS21830 and MALG_RS17875 and MALG_RS03640 and MALG_RS18905 and MALG_RS06610 and MALG_RS18835

7. Butanoyl-CoA:oxygen 2-oxidoreductase (rxn00872_c0), EC 1.3.3.6, 1.3.8.1, 1.3.99.-
   Crotonyl-CoA + FADH2 => FAD + H+ + Butyryl-CoA  (cytosol)
   Genes: MALG_RS11620 and MALG_RS18890

Genes: MALG_RS20885, MALG_RS21850, MALG_RS20850, MALG_RS01365, MALG_RS12370, MALG_RS22580, MALG_RS09085, MALG_RS12365, MALG_RS18780, MALG_RS14810, MALG_RS21805, MALG_RS14690, MALG_RS16965, MALG_RS01360, MALG_RS22570, MALG_RS18845, MALG_RS18435, MALG_RS18955, MALG_RS18425, MALG_RS18470, MALG_RS11620, MALG_RS18890, MALG_RS18430, MALG_RS20880, MALG_RS18910, MALG_RS18820, MALG_RS18345, MALG_RS18800, MALG_RS18520, MALG_RS09415, MALG_RS21830, MALG_RS17875, MALG_RS03640, MALG_RS18905, MALG_RS06610, MALG_RS18835